MEintmetabat1719Balanced (celawson87/reverseEcology): Coenzyme A Biosynthesis
Organism: an organism or community that the file does not name
8 reactions and 6 genes.

1. (R)-Pantoate:beta-alanine ligase (AMP-forming), EC 6.3.2.1
   ATP + beta-Alanine + Pantoate -> PPi + AMP + PAN  (cytoplasm)
   Genes: kb|g.236100.CDS.1631

2. ATP:pantothenate 4'-phosphotransferase, EC 2.7.1.33
   ATP + PAN <-> ADP + 4-phosphopantothenate  (cytoplasm)
   Genes: kb|g.236100.CDS.1089

3. phosphopantothenate-cysteine ligase, EC 6.3.2.5
   CTP + L-Cysteine + 4-phosphopantothenate -> CMP + PPi + (R)-4'-Phosphopantothenoyl-L-cysteine  (cytoplasm)
   Genes: kb|g.236100.CDS.499

4. N-[(R)-4'-Phosphopantothenoyl]-L-cysteine carboxy-lyase, EC 4.1.1.36
   H+ + (R)-4'-Phosphopantothenoyl-L-cysteine -> CO2 + Phosphopantetheine  (cytoplasm)
   Genes: kb|g.236100.CDS.499 and kb|g.236100.CDS.499

5. ATP:pantetheine-4'-phosphate adenylyltransferase, EC 2.7.7.3
   ATP + Phosphopantetheine <-> PPi + Dephospho-CoA  (cytoplasm)
   Genes: kb|g.236100.CDS.1280

6. ATP:dephospho-CoA 3'-phosphotransferase, EC 2.7.1.24
   ATP + Dephospho-CoA -> CoA + ADP  (cytoplasm)
   Genes: kb|g.236100.CDS.1709

7. (R)-4'-Phosphopantothenate:L-cysteine ligase, EC 6.3.2.5
   ATP + L-Cysteine + 4-phosphopantothenate -> PPi + (R)-4'-Phosphopantothenoyl-L-cysteine + AMP  (cytoplasm)
   Genes: kb|g.236100.CDS.499

8. 5,10-Methylenetetrahydrofolate:3-methyl-2-oxobutanoate, EC 2.1.2.11
   H2O + 5-10-Methylenetetrahydrofolate + 3-Methyl-2-oxobutanoate <-> Tetrahydrofolate + 2-Dehydropantoate  (cytoplasm)
   Genes: kb|g.236100.CDS.1632